One subsystem of Becker2005 - Genome-scale metabolic network of Staphylococcus aureus (iSB619) (openCONTRABASS/CONTRABASS), a genome-scale metabolic model of Staphylococcus aureus subsp. aureus N315: 19 reactions and 23 genes.
The model file names no subsystems; reactions are grouped by the subsystem or pathway that their identifiers have in BiGG, VMH, KEGG or MetaCyc, so a group may be only a fragment of its pathway.

- (S)-2-[5-Amino-1-(5-phospho-D-ribosyl)imidazole-4-carboxamido]succinate <-> 5-Amino-1-(5-Phospho-D-ribosyl)imidazole-4-carboxamide + Fumarate in the cytosol. adenylosuccinate lyase (EC 4.3.2.2), encoded by SA1724.
- 10-Formyltetrahydrofolate + 5-Amino-1-(5-Phospho-D-ribosyl)imidazole-4-carboxamide <-> 5-Formamido-1-(5-phospho-D-ribosyl)imidazole-4-carboxamide + 5,6,7,8-Tetrahydrofolate in the cytosol. phosphoribosylaminoimidazolecarboxamide formyltransferase (EC 2.1.2.3), encoded by SA0925.
- H2O + IMP <-> 5-Formamido-1-(5-phospho-D-ribosyl)imidazole-4-carboxamide in the cytosol. IMP cyclohydrolase (EC 2.1.2.3, 3.5.4.10), encoded by SA0925.
- 10-Formyltetrahydrofolate + N1-(5-Phospho-D-ribosyl)glycinamide <-> N2-Formyl-N1-(5-phospho-D-ribosyl)glycinamide + H+ + 5,6,7,8-Tetrahydrofolate in the cytosol. phosphoribosylglycinamide formyltransferase (EC 2.1.2.2), encoded by SA0924.
- ATP + N2-Formyl-N1-(5-phospho-D-ribosyl)glycinamide + L-Glutamine + H2O -> ADP + 2-(Formamido)-N1-(5-phospho-D-ribosyl)acetamidine + L-Glutamate + H+ + Phosphate in the cytosol. phosphoribosylformylglycinamidine synthase (EC 6.3.5.3), encoded by SA0921 and SA0920 and SA0919.
- ATP + 2-(Formamido)-N1-(5-phospho-D-ribosyl)acetamidine -> ADP + 5-amino-1-(5-phospho-D-ribosyl)imidazole + 2 H+ + Phosphate in the cytosol. phosphoribosylaminoimidazole synthase (EC 6.3.3.1), encoded by SA0923.
- 5-amino-1-(5-phospho-D-ribosyl)imidazole + ATP + Bicarbonate -> 5-phosphoribosyl-5-carboxyaminoimidazole + ADP + H+ + Phosphate in the cytosol. phosphoribosylaminoimidazole carboxylase (EC 6.3.4.18), encoded by SA0917.
- 5-amino-1-(5-phospho-D-ribosyl)imidazole-4-carboxylate <-> 5-phosphoribosyl-5-carboxyaminoimidazole in the cytosol. phosphoribosylaminoimidazole carboxylase (mutase rxn) (EC 5.4.99.18), encoded by SA0916.
- L-Aspartate + Carbamoyl phosphate -> N-Carbamoyl-L-aspartate + H+ + Phosphate in the cytosol. aspartate carbamoyltransferase (EC 2.1.3.2), encoded by SA1043.
- (S)-Dihydroorotate + H2O <-> N-Carbamoyl-L-aspartate + H+ in the cytosol. dihydroorotase (EC 3.5.2.3), encoded by SA1044.
- (S)-Dihydroorotate + Menaquinone 8 -> Menaquinol 8 + Orotate in the cytosol. dihydroorotic acid (menaquinone-8), encoded by SA2375.
- Orotidine 5'-phosphate + Diphosphate <-> Orotate + 5-Phospho-alpha-D-ribose 1-diphosphate in the cytosol. orotate phosphoribosyltransferase (EC 2.4.2.10), encoded by SA1048.
- L-Glutamine + H2O + 5-Phospho-alpha-D-ribose 1-diphosphate -> L-Glutamate + Diphosphate + 5-Phospho-beta-D-ribosylamine in the cytosol. glutamine phosphoribosyldiphosphate amidotransferase (EC 2.4.2.14), encoded by SA0922.
- H+ + Orotidine 5'-phosphate -> CO2 + UMP in the cytosol. orotidine-5'-phosphate decarboxylase (EC 4.1.1.23), encoded by SA1047.
- alpha-D-Ribose 5-phosphate + Uracil <-> H2O + Pseudouridine 5'-phosphate in the cytosol. yUMP synthetase, encoded by SA1324 or (SA1574 and SA2018) or SA1114.
- L-Aspartate + GTP + IMP -> N6-(1,2-Dicarboxyethyl)-AMP + GDP + 2 H+ + Phosphate in the cytosol. adenylosuccinate synthase (EC 6.3.4.4), encoded by SA0016.
- GMP + 2 H+ + NADPH -> IMP + NADP+ + Ammonium in the cytosol. GMP reductase (EC 1.7.1.7), encoded by SA1172.
- H2O + IMP + NAD+ -> H+ + NADH + Xanthosine 5'-phosphate in the cytosol. IMP dehydrogenase (EC 1.1.1.205), encoded by SA0375.
- ATP + L-Glutamine + H2O + Xanthosine 5'-phosphate -> AMP + L-Glutamate + GMP + 2 H+ + Diphosphate in the cytosol. GMP synthase (EC 6.3.5.2), encoded by SA0376.

Subsystem: Purine and Pyrimidine Biosynthesis